One subsystem of sMtb_sbml_2 (erolkavvas/iEK1011_materials), a genome-scale metabolic model of Mycobacterium tuberculosis H37Rv: 8 reactions and 9 genes.

reaction | equation | compartment | EC | gene rule | PMID
R04426 | NAD+ + (2R,3S)-3-Isoproylmalate => H+ + NADH + (2S)-2-Isopropyl-3-oxosuccinate | cytoplasm | 1.1.1.85 | leuB [Rv2995c] | -
R04001 | (2R,3S)-3-Isoproylmalate <=> H2O + 2-Isopropylmaleate | cytoplasm | 4.2.1.33 | leuC [Rv2988c] and leuD [Rv2987c] | -
R03968 | H2O + 2-Isopropylmaleate <=> alpha-Isopropylmalate | cytoplasm | 4.2.1.33 | leuC [Rv2988c] and leuD [Rv2987c] | -
R01213 | H2O + Acetyl-CoA + 3-Methyl-2-oxobutanoic acid => CoA + alpha-Isopropylmalate | cytoplasm | 2.3.3.13 | leuA [Rv3710] | -
R08648 | Pyruvate + 2-Oxobutanoate => CO2 + (R)-3-Hydroxy-3-methyl-2-oxopentanoate | cytoplasm | 2.2.1.6 | ilvB1 [Rv3003c] or (ilvB2 [Rv3470c] and ilvN [Rv3002c]) | -
R05069 | (R)-3-Hydroxy-3-methyl-2-oxopentanoate (ABUT_c) => (R)-3-Hydroxy-3-methyl-2-oxopentanoate (HMOP_c) | cytoplasm | 1.1.1.86 | ilvC [Rv3001c] | -
R05068 | H+ + (R)-3-Hydroxy-3-methyl-2-oxopentanoate + NADPH => (R)-2,3-Dihydroxy-3-methylpentanoate + NADP+ | cytoplasm | 1.1.1.86 | ilvC [Rv3001c] | -
R05070 | (R)-2,3-Dihydroxy-3-methylpentanoate => H2O + (S)-3-Methyl-2-oxopentanoic acid | cytoplasm | 4.2.1.9 | ilvD [Rv0189c] | -

Genes: ilvC, leuB, leuC, leuD, leuA, ilvB1, ilvB2, ilvN, ilvD

Subsystem: Valine, leucine and isoleucine biosynthesis